One subsystem of blankName (saracardoso/Metabolic_Models), a genome-scale metabolic model of Homo sapiens: 27 reactions and 21 genes.

- 2 H+ + HMG-CoA + 2 NADPH → (R)-mevalonate + CoA + 2 NADP+ in the cytosol. MAR01440 (EC 1.1.1.34), encoded by HMGCR. PMID 10698924, 11108725, 12454262, 3745272, 3883347.
- (R)-mevalonate + ATP → (R)-5-phosphomevalonate + ADP + H+ in the cytosol. MAR01445 (EC 2.7.1.36), encoded by MVK. PMID 1377680, 14730012, 11108725, 11111075, 12121718, 14730012, 17180682, 7904598.
- (R)-5-diphosphomevalonate + ADP ⇌ (R)-5-phosphomevalonate + ATP in the cytosol. MAR01448 (EC 2.7.4.2), encoded by PMVK. PMID 16519518, 14729858, 10191291, 11108725, 12121718, 14729858, 17180682, 8663599.
- isopentenyl-pPP → dimethylallyl-PP in the cytosol. MAR01454 (EC 5.3.3.2), encoded by IDI1 or IDI2. PMID 8806705, 11108725, 12121718, 17180682, 8806705.
- PPi + presqualene-PP ⇌ 2 farnesyl-PP in the cytosol. MAR01465 (EC 2.5.1.21), encoded by FDFT1. PMID 10896663, 11108725, 1527001, 17180682, 7864626, 8509416.
- H+ + NADPH + presqualene-PP → NADP+ + PPi + squalene in the cytosol. MAR01467 (EC 2.5.1.21), encoded by FDFT1. PMID 10896663, 10449533, 1527001, 7864626, 8509416.
- H+ + NADPH + O2 + squalene → H2O + NADP+ + squalene 2,3-oxide in the cytosol. MAR01470 (EC 1.14.13.132), encoded by SQLE. PMID 10666321, 10484604, 10666321, 11108725, 7946524, 8993542.
- squalene 2,3-oxide → lanosterol in the cytosol. MAR01473 (EC 5.4.99.7), encoded by LSS. PMID 8593458, 5918048, 10484604, 11108725, 7639730, 7946524, 8993542.
- H+ + lanosterol + NADPH + O2 → 4,4-dimethyl-14alpha-hydroxymethyl-5alpha-cholesta-8,24-dien-3beta-ol + H2O + NADP+ in the cytosol. MAR01477 (EC 1.14.13.70), encoded by CYP51A1.
- 4,4-dimethyl-14alpha-hydroxymethyl-5alpha-cholesta-8,24-dien-3beta-ol + H+ + NADPH + O2 → 4,4-dimethyl-14alpha-formyl-5alpha-cholesta-8,24-dien-3beta-ol + 2 H2O + NADP+ in the cytosol. MAR01478 (EC 1.14.13.70), encoded by CYP51A1.
- 4,4-dimethyl-14alpha-formyl-5alpha-cholesta-8,24-dien-3beta-ol + NADPH + O2 → 4,4-dimethyl-5alpha-cholesta-8,14,24-trien-3beta-ol + formate + H2O + NADP+ in the cytosol. MAR01479 (EC 1.14.13.70), encoded by CYP51A1. PMID 11111101.
- 4,4-dimethyl-5alpha-cholesta-8,14,24-trien-3beta-ol + H+ + NADPH → 14-demethyllanosterol + NADP+ in the cytosol. MAR01484 (EC 1.3.1.70), encoded by LBR or TM7SF2. PMID 16784888, 11969204, 7946524.
- 14-demethyllanosterol + H+ + NADPH + O2 → 4alpha-hydroxymethyl-4beta-methyl-5alpha-cholesta-8,24-dien-3beta-ol + H2O + NADP+ in the cytosol. MAR01490 (EC 1.14.13.72), encoded by MSMO1 or FAXDC2.
- 4alpha-hydroxymethyl-4beta-methyl-5alpha-cholesta-8,24-dien-3beta-ol + H+ + NADPH + O2 → 4alpha-formyl-4beta-methyl-5alpha-cholesta-8,24-dien-3beta-ol + 2 H2O + NADP+ in the cytosol. MAR01493 (EC 1.14.13.72), encoded by MSMO1 or FAXDC2.
- 4alpha-formyl-4beta-methyl-5alpha-cholesta-8,24-dien-3beta-ol + H+ + NADPH + O2 → 4alpha-carboxy-4beta-methyl-5alpha-cholesta-8,24-dien-3beta-ol + H2O + NADP+ in the cytosol. MAR01494 (EC 1.14.13.72), encoded by MSMO1 or FAXDC2.
- 4alpha-carboxy-4beta-methyl-5alpha-cholesta-8,24-dien-3beta-ol + NADP+ → 3-keto-4-methylzymosterol + CO2 + H+ + NADPH in the cytosol. MAR01495 (EC 1.1.1.170), encoded by NSDHL or MAGEA2B or MAGEA2. PMID 10369263, 11969204, 12837764, 14506130, 7946524.
- 3-keto-4-methylzymosterol + 3 H+ + NADP+ ⇌ 4alpha-methylzymosterol + NADPH in the cytosol. MAR01500 (EC 1.1.1.270), encoded by HSD17B7. PMID 11969204, 10544267, 12732193, 12829805.
- 4alpha-methylzymosterol + H+ + NADPH + O2 → 4alpha-hydroxymethyl-5alpha-cholesta-8,24-dien-3beta-ol + H2O + NADP+ in the cytosol. MAR01502 (EC 1.14.13.72), encoded by MSMO1 or FAXDC2.
- 4alpha-hydroxymethyl-5alpha-cholesta-8,24-dien-3beta-ol + H+ + NADPH + O2 → 4alpha-formyl-5alpha-cholesta-8,24-dien-3beta-ol + 2 H2O + NADP+ in the cytosol. MAR01503 (EC 1.14.13.72), encoded by MSMO1 or FAXDC2.
- 4alpha-formyl-5alpha-cholesta-8,24-dien-3beta-ol + H+ + NADPH + O2 → 4alpha-carboxy-5alpha-cholesta-8,24-dien-3beta-ol + H2O + NADP+ in the cytosol. MAR01504 (EC 1.14.13.72), encoded by MSMO1 or FAXDC2.
- 4alpha-carboxy-5alpha-cholesta-8,24-dien-3beta-ol + NADP+ → 5alpha-cholesta-8,24-dien-3-one + CO2 + H+ + NADPH in the cytosol. MAR01505 (EC 1.1.1.170), encoded by NSDHL. PMID 14506130.
- 5alpha-cholesta-8,24-dien-3-one + H+ + NADPH → NADP+ + zymosterol in the cytosol. MAR01509 (EC 1.1.1.270), encoded by HSD17B7. PMID 11969204.
- zymosterol → 5alpha-cholesta-7,24-dien-3beta-ol in the cytosol. MAR01512 (EC 5.3.3.5), encoded by EBP. PMID 10391218, 10391219, 12133002, 2422166, 7946524.
- 5alpha-cholesta-7,24-dien-3beta-ol + H+ + NADPH + O2 → 7-dehydrodesmosterol + 2 H2O + NADP+ in the cytosol. MAR01516 (EC 1.14.21.6), encoded by SC5D. PMID 12189593, 12812989, 11969204.
- 7-dehydrodesmosterol + H+ + NADPH → desmosterol + NADP+ in the cytosol. MAR01519 (EC 1.3.1.21), encoded by DHCR7. PMID 9465114, 15670717, 9465114, 11111101.
- desmosterol + H+ + NADPH → cholesterol + NADP+ in the cytosol. MAR01526 (EC 1.3.1.72), encoded by DHCR24. PMID 11519011, 15670717, 7946524, 9465114.
- 4alpha-carboxy-4beta-methyl-5alpha-cholesta-8,24-dien-3beta-ol + NAD+ → 3-keto-4-methylzymosterol + CO2 + H+ + NADH in the cytosol. MAR01496 (EC 1.1.1.170), encoded by NSDHL. PMID 14506130, 10369263, 11969204, 12837764, 14506130, 7946524.

Subsystem: Cholesterol biosynthesis 1 (Bloch pathway)